A KEGG organism pathway
Organism: Archaeoglobus sulfaticallidus (Prokaryotes > Archaea > Methanobacteriota > Archaeoglobus)
Projected from a reference pathway through KEGG orthologs, so not all of it need apply to this organism.

Reaction sequence 1
1. Sulfate => Adenylyl sulfate. ATP + Sulfate <=> Diphosphate + Adenylyl sulfate (R00529, EC 2.7.7.4). Catalysed by sulfate adenylyltransferase: Asulf_02114.
2. Adenylyl sulfate => Sulfite. AMP + Sulfite + FAD <=> Adenylyl sulfate + FADH2 (R08553, EC 1.8.99.2). Catalysed by adenylylsulfate reductase, subunit A: Asulf_02111; adenylylsulfate reductase, subunit B: Asulf_02112.
3. Sulfite => Protein-trisulfide. Protein-trisulfide + NAD+ + 3 H2O <=> Protein dithiol + Sulfite + NADH + H+ (R00861, EC 1.8.1.22). Catalysed by dissimilatory sulfite reductase alpha subunit: Asulf_00916; dissimilatory sulfite reductase beta subunit: Asulf_00915.
4. Protein-trisulfide => Hydrogen sulfide. Hydrogen sulfide + Protein dithiol + 2 p-Benzoquinone <=> Protein-trisulfide + 2 Hydroquinone (R13227, EC 1.8.5.10). Catalysed by [DsrC]-trisulfide reductase subunit M: Asulf_02289; [DsrC]-trisulfide reductase subunit K: Asulf_02288; [DsrC]-trisulfide reductase subunit J: Asulf_02287; [DsrC]-trisulfide reductase subunit O: Asulf_02291; [DsrC]-trisulfide reductase subunit P: Asulf_02290.

Further reactions
* Adenylyl sulfate => 3'-Phosphoadenylyl sulfate. ATP + Adenylyl sulfate <=> ADP + 3'-Phosphoadenylyl sulfate (R00509, EC 2.7.1.25). Catalysed by adenylylsulfate kinase: Asulf_01926.
* Links Hydrogen sulfide and Sulfur. Hydrogen sulfide + NAD+ <=> Sulfur + NADH + H+ (R10419, EC 1.8.1.18). Catalysed by CoA-dependent NAD(P)H sulfur oxidoreductase: Asulf_00763, Asulf_00806.
* Links Hydrogen sulfide and Sulfur. Hydrogen sulfide + NADP+ <=> Sulfur + NADPH + H+ (R10438, EC 1.8.1.18). Catalysed by CoA-dependent NAD(P)H sulfur oxidoreductase: Asulf_00763, Asulf_00806.

The pathway described above: Sulfur cycle - Archaeoglobus sulfaticallidus
KEGG pathway ast01320
Class: Pathway map

Modules complete in this genome
* Dissimilatory sulfate reduction, sulfate => H2S (M00596)
* Sulfur reduction, sulfur => sulfide (M00986)
